D-Glutamine and D-glutamate metabolism in Prosthecochloris aestuarii DSM 271
Subsystem of KBase model GCF_000020625.1, a genome-scale metabolic model of Prosthecochloris aestuarii DSM 271. It holds 3 reactions and 3 genes.
The model file names no subsystems; reactions are grouped by the subsystem or pathway that their identifiers have in BiGG, VMH, KEGG or MetaCyc, so a group may be only a fragment of its pathway.

1. UDP-N-acetylmuramate:L-alanine ligase (ADP-forming) (rxn02286_c0), EC 6.3.2.8
   ATP + L-Alanine + UDP-MurNAc -> ADP + Phosphate + H+ + UDP-N-acetylmuramoyl-L-alanine  (cytosol)
   Genes: PAES_RS11255

2. UDP-N-acetylmuramoyl-L-alanine:D-glutamate ligase(ADP-forming) (rxn02008_c0), EC 6.3.2.9
   ATP + D-Glutamate + UDP-N-acetylmuramoyl-L-alanine -> ADP + Phosphate + H+ + UDP-N-acetylmuramoyl-L-alanyl-D-glutamate  (cytosol)
   Genes: PAES_RS11270

3. glutamate racemase (rxn00193_c0), EC 5.1.1.3
   L-Glutamate <-> D-Glutamate  (cytosol)
   Genes: PAES_RS08970